Metabolic pathways - Campylobacter coli 76339 (part 3 of 5)
KEGG pathway ccol01100
Organism: Campylobacter coli 76339 (Prokaryotes > Bacteria > Campylobacterota > Campylobacter)
Projected from a reference pathway through KEGG orthologs, so not all of it need apply to this organism.

De novo purine biosynthesis, PRPP + glutamine => IMP (module M00048, partly present)
8) 1-(5-Phospho-D-ribosyl)-5-amino-4-imidazolecarboxylate <=> 1-(5'-Phosphoribosyl)-5-amino-4-(N-succinocarboxamide)-imidazole. ATP + 1-(5-Phospho-D-ribosyl)-5-amino-4-imidazolecarboxylate + L-Aspartate <=> ADP + Orthophosphate + 1-(5'-Phosphoribosyl)-5-amino-4-(N-succinocarboxamide)-imidazole (R04591, EC 6.3.2.6). Catalysed by phosphoribosylaminoimidazole-succinocarboxamide synthase: BN865_15720c.
9) 1-(5'-Phosphoribosyl)-5-amino-4-(N-succinocarboxamide)-imidazole <=> 1-(5'-Phosphoribosyl)-5-amino-4-imidazolecarboxamide. 1-(5'-Phosphoribosyl)-5-amino-4-(N-succinocarboxamide)-imidazole <=> Fumarate + 1-(5'-Phosphoribosyl)-5-amino-4-imidazolecarboxamide (R04559, EC 4.3.2.2). Catalysed by adenylosuccinate lyase: BN865_03980.
10) 1-(5'-Phosphoribosyl)-5-amino-4-imidazolecarboxamide <=> 1-(5'-Phosphoribosyl)-5-formamido-4-imidazolecarboxamide. 10-Formyltetrahydrofolate + 1-(5'-Phosphoribosyl)-5-amino-4-imidazolecarboxamide <=> Tetrahydrofolate + 1-(5'-Phosphoribosyl)-5-formamido-4-imidazolecarboxamide (R04560, EC 2.1.2.3). Catalysed by phosphoribosylaminoimidazolecarboxamide formyltransferase / IMP cyclohydrolase: BN865_12450c.
11) 1-(5'-Phosphoribosyl)-5-formamido-4-imidazolecarboxamide <=> IMP. IMP + H2O <=> 1-(5'-Phosphoribosyl)-5-formamido-4-imidazolecarboxamide (R01127, EC 3.5.4.10). Catalysed by phosphoribosylaminoimidazolecarboxamide formyltransferase / IMP cyclohydrolase: BN865_12450c.

Tetrahydrofolate biosynthesis, GTP => THF (module M00126, partly present)
1) GTP <=> Formamidopyrimidine nucleoside triphosphate. Reaction R00428 (BN865_02160c, BN865_14020c), as in step 1 of module M00988.
2) Formamidopyrimidine nucleoside triphosphate <=> 2,5-Diaminopyrimidine nucleoside triphosphate. Reaction R05046 (BN865_02160c, BN865_14020c), as in step 2 of module M00988.
3) 2,5-Diaminopyrimidine nucleoside triphosphate <=> 2,5-Diamino-6-(5'-triphosphoryl-3',4'-trihydroxy-2'-oxopentyl)-amino-4-oxopyrimidine. Reaction R05048 (BN865_02160c, BN865_14020c), as in step 3 of module M00988.
4) 2,5-Diamino-6-(5'-triphosphoryl-3',4'-trihydroxy-2'-oxopentyl)-amino-4-oxopyrimidine <=> 7,8-Dihydroneopterin 3'-triphosphate. Reaction R04639 (BN865_02160c, BN865_14020c), as in step 4 of module M00988.
5) 7,8-Dihydroneopterin 3'-triphosphate <=> Dihydroneopterin phosphate. Reaction R04638. No gene is listed for this step.
6) Dihydroneopterin phosphate <=> 7,8-Dihydroneopterin. Reaction R04621. No gene is listed for this step.
7) 7,8-Dihydroneopterin <=> 6-(Hydroxymethyl)-7,8-dihydropterin. 7,8-Dihydroneopterin <=> Glycolaldehyde + 6-(Hydroxymethyl)-7,8-dihydropterin (R03504, EC 4.1.2.25). Catalysed by 7,8-dihydroneopterin aldolase/epimerase/oxygenase: BN865_00690.
8) 6-(Hydroxymethyl)-7,8-dihydropterin <=> 6-Hydroxymethyl-7,8-dihydropterin diphosphate. ATP + 6-(Hydroxymethyl)-7,8-dihydropterin <=> AMP + 6-Hydroxymethyl-7,8-dihydropterin diphosphate (R03503, EC 2.7.6.3). Catalysed by 2-amino-4-hydroxy-6-hydroxymethyldihydropteridine diphosphokinase: BN865_04420c.
9) From the product of step 7: 6-(Hydroxymethyl)-7,8-dihydropterin <=> Dihydropteroate. 6-(Hydroxymethyl)-7,8-dihydropterin + 4-Aminobenzoate <=> Dihydropteroate + H2O (R03066, EC 2.5.1.15). Catalysed by dihydropteroate synthase: BN865_08600.
10) From the product of step 8: 6-Hydroxymethyl-7,8-dihydropterin diphosphate <=> Dihydropteroate. 6-Hydroxymethyl-7,8-dihydropterin diphosphate + 4-Aminobenzoate <=> Diphosphate + Dihydropteroate (R03067, EC 2.5.1.15). Catalysed by dihydropteroate synthase: BN865_08600.
11) Dihydropteroate <=> Dihydrofolate. ATP + Dihydropteroate + L-Glutamate <=> ADP + Orthophosphate + Dihydrofolate (R02237, EC 6.3.2.12, 6.3.2.17). Catalysed by dihydrofolate synthase / folylpolyglutamate synthase: BN865_10410.
12) Dihydrofolate <=> Tetrahydrofolate. Reaction R00936 or R00939. No gene is listed for this step.

KDO2-lipid A biosynthesis, Raetz pathway, LpxL-LpxM type (module M00060, partly present)
1) UDP-N-acetyl-alpha-D-glucosamine <=> UDP-3-O-(3-hydroxytetradecanoyl)-N-acetylglucosamine. (3R)-3-Hydroxytetradecanoyl-[acyl-carrier protein] + UDP-N-acetyl-alpha-D-glucosamine <=> Acyl-carrier protein + UDP-3-O-(3-hydroxytetradecanoyl)-N-acetylglucosamine (R04567, EC 2.3.1.129). Catalysed by UDP-N-acetylglucosamine acyltransferase: BN865_01540c.
2) UDP-3-O-(3-hydroxytetradecanoyl)-N-acetylglucosamine <=> UDP-3-O-(3-hydroxytetradecanoyl)-D-glucosamine. UDP-3-O-(3-hydroxytetradecanoyl)-N-acetylglucosamine + H2O <=> UDP-3-O-(3-hydroxytetradecanoyl)-D-glucosamine + Acetate (R04587, EC 3.5.1.108). Catalysed by UDP-3-O-[3-hydroxymyristoyl] N-acetylglucosamine deacetylase: BN865_02770c.
3) UDP-3-O-(3-hydroxytetradecanoyl)-D-glucosamine <=> UDP-2,3-bis(3-hydroxytetradecanoyl)glucosamine. UDP-3-O-(3-hydroxytetradecanoyl)-D-glucosamine + (3R)-3-Hydroxytetradecanoyl-[acyl-carrier protein] <=> UDP-2,3-bis(3-hydroxytetradecanoyl)glucosamine + Acyl-carrier protein (R04550, EC 2.3.1.191). Catalysed by UDP-3-O-[3-hydroxymyristoyl] glucosamine N-acyltransferase: BN865_08510.
4) UDP-2,3-bis(3-hydroxytetradecanoyl)glucosamine <=> Lipid X. UDP-2,3-bis(3-hydroxytetradecanoyl)glucosamine + H2O <=> UMP + Lipid X (R04549, EC 3.6.1.54). Catalysed by UDP-2,3-diacylglucosamine hydrolase: BN865_01380.
5) UDP-2,3-bis(3-hydroxytetradecanoyl)glucosamine + Lipid X <=> Lipid A disaccharide. UDP-2,3-bis(3-hydroxytetradecanoyl)glucosamine + Lipid X <=> UDP + Lipid A disaccharide (R04606, EC 2.4.1.182). Catalysed by lipid-A-disaccharide synthase: Lipid-A-disaccharide synthase (BN865_01360).
6) Lipid A disaccharide <=> 2,3,2'3'-Tetrakis(3-hydroxytetradecanoyl)-D-glucosaminyl-1,6-beta-D-glucosamine 1,4'-bisphosphate. ATP + Lipid A disaccharide <=> ADP + 2,3,2'3'-Tetrakis(3-hydroxytetradecanoyl)-D-glucosaminyl-1,6-beta-D-glucosamine 1,4'-bisphosphate (R04657, EC 2.7.1.130). Catalysed by tetraacyldisaccharide 4'-kinase: BN865_13080c.
7) 2,3,2'3'-Tetrakis(3-hydroxytetradecanoyl)-D-glucosaminyl-1,6-beta-D-glucosamine 1,4'-bisphosphate <=> 3-Deoxy-D-manno-octulosonyl-lipid IV(A). 2,3,2'3'-Tetrakis(3-hydroxytetradecanoyl)-D-glucosaminyl-1,6-beta-D-glucosamine 1,4'-bisphosphate + CMP-3-deoxy-D-manno-octulosonate <=> 3-Deoxy-D-manno-octulosonyl-lipid IV(A) + CMP (R04658, EC 2.4.99.12). Catalysed by 3-deoxy-D-manno-octulosonic-acid transferase: BN865_14000c.
8) 3-Deoxy-D-manno-octulosonyl-lipid IV(A) <=> KDO2-lipid IVA. 3-Deoxy-D-manno-octulosonyl-lipid IV(A) + CMP-3-deoxy-D-manno-octulosonate <=> KDO2-lipid IVA + CMP (R05074, EC 2.4.99.13). Catalysed by 3-deoxy-D-manno-octulosonic-acid transferase: BN865_14000c.
9) KDO2-lipid IVA <=> Lauroyl-KDO2-lipid IV(A). Dodecanoyl-[acyl-carrier protein] + KDO2-lipid IVA <=> Lauroyl-KDO2-lipid IV(A) + Acyl-carrier protein (R05146, EC 2.3.1.241). Catalysed by Kdo2-lipid IVA lauroyltransferase/acyltransferase: BN865_09940c.
10) Lauroyl-KDO2-lipid IV(A) <=> KDO2-lipid A. Reaction R05075. No gene is listed for this step.

Riboflavin biosynthesis, plants and bacteria, GTP => riboflavin/FMN/FAD (module M00125, partly present)
1) GTP <=> 2,5-Diamino-6-(5-phospho-D-ribosylamino)pyrimidin-4(3H)-one. GTP + 4 H2O <=> Formate + 2,5-Diamino-6-(5-phospho-D-ribosylamino)pyrimidin-4(3H)-one + 2 Orthophosphate (R00425, EC 3.5.4.25). Catalysed by GTP cyclohydrolase II: BN865_11410c; 3,4-dihydroxy 2-butanone 4-phosphate synthase / GTP cyclohydrolase II: BN865_08470.
2) 2,5-Diamino-6-(5-phospho-D-ribosylamino)pyrimidin-4(3H)-one <=> 5-Amino-6-(5'-phosphoribosylamino)uracil. 2,5-Diamino-6-(5-phospho-D-ribosylamino)pyrimidin-4(3H)-one + H2O <=> 5-Amino-6-(5'-phosphoribosylamino)uracil + Ammonia (R03459, EC 3.5.4.26). Catalysed by diaminohydroxyphosphoribosylaminopyrimidine deaminase / 5-amino-6-(5-phosphoribosylamino)uracil reductase: BN865_05210c.
3) 5-Amino-6-(5'-phosphoribosylamino)uracil <=> 5-Amino-6-(5'-phospho-D-ribitylamino)uracil. 5-Amino-6-(5'-phospho-D-ribitylamino)uracil + NADP+ <=> 5-Amino-6-(5'-phosphoribosylamino)uracil + NADPH + H+ (R03458, EC 1.1.1.193). Catalysed by diaminohydroxyphosphoribosylaminopyrimidine deaminase / 5-amino-6-(5-phosphoribosylamino)uracil reductase: BN865_05210c.
4) 5-Amino-6-(5'-phospho-D-ribitylamino)uracil <=> 5-Amino-6-(1-D-ribitylamino)uracil. Reaction R07280. No gene is listed for this step.
5) New starting compound: D-Ribulose 5-phosphate <=> L-3,4-Dihydroxybutan-2-one 4-phosphate. D-Ribulose 5-phosphate <=> L-3,4-Dihydroxybutan-2-one 4-phosphate + Formate (R07281, EC 4.1.99.12). Catalysed by 3,4-dihydroxy 2-butanone 4-phosphate synthase / GTP cyclohydrolase II: BN865_08470.
6) 5-Amino-6-(1-D-ribitylamino)uracil + L-3,4-Dihydroxybutan-2-one 4-phosphate <=> 6,7-Dimethyl-8-(D-ribityl)lumazine. 5-Amino-6-(1-D-ribitylamino)uracil + L-3,4-Dihydroxybutan-2-one 4-phosphate <=> 6,7-Dimethyl-8-(D-ribityl)lumazine + 2 H2O + Orthophosphate (R04457, EC 2.5.1.78). Catalysed by 6,7-dimethyl-8-ribityllumazine synthase: BN865_00430.
7) 6,7-Dimethyl-8-(D-ribityl)lumazine <=> Riboflavin. 2 6,7-Dimethyl-8-(D-ribityl)lumazine <=> Riboflavin + 5-Amino-6-(1-D-ribitylamino)uracil (R00066, EC 2.5.1.9). Catalysed by riboflavin synthase: BN865_09140.
8) Riboflavin <=> FMN. ATP + Riboflavin <=> ADP + FMN (R00549, EC 2.7.1.26). Catalysed by riboflavin kinase / FMN adenylyltransferase: BN865_08640.
9) FMN <=> FAD. ATP + FMN <=> Diphosphate + FAD (R00161, EC 2.7.7.2). Catalysed by riboflavin kinase / FMN adenylyltransferase: BN865_08640.

Glycolysis (Embden-Meyerhof pathway), glucose => pyruvate (module M00001, partly present)
1) alpha-D-Glucose <=> alpha-D-Glucose 6-phosphate. Reaction R01786 or R02189 or R09085. No gene is listed for this step.
2) alpha-D-Glucose 6-phosphate <=> D-Fructose 6-phosphate (R13199, EC 5.3.1.9). Catalysed by glucose-6-phosphate isomerase: BN865_06140.
3) D-Fructose 6-phosphate <=> D-Fructose 1,6-bisphosphate. Reaction R00756 or R05805. No gene is listed for this step.
4) D-Fructose 1,6-bisphosphate <=> Glycerone phosphate + D-Glyceraldehyde 3-phosphate. Reaction R01068 (BN865_08710), as in step 7 of module M00003.
5) Glycerone phosphate <=> D-Glyceraldehyde 3-phosphate. Reaction R01015 (BN865_07360), as in step 6 of module M00003.
6) D-Glyceraldehyde 3-phosphate <=> 3-Phospho-D-glyceroyl phosphate. Reaction R01061 (BN865_07340), as in step 5 of module M00003.
7) 3-Phospho-D-glyceroyl phosphate <=> 3-Phospho-D-glycerate. Reaction R01512 (BN865_07350), as in step 4 of module M00003.
8) 3-Phospho-D-glycerate <=> 2-Phospho-D-glycerate. Reaction R01518 (BN865_16390c), as in step 3 of module M00003.
9) 2-Phospho-D-glycerate <=> Phosphoenolpyruvate. Reaction R00658 (BN865_03200c), as in step 2 of module M00003.
10) Phosphoenolpyruvate <=> Pyruvate. ATP + Pyruvate <=> ADP + Phosphoenolpyruvate (R00200, EC 2.7.1.40). Catalysed by pyruvate kinase: BN865_00330.

Methionine biosynthesis, aspartate => homoserine => methionine (module M00017, partly present)
1) L-Aspartate <=> 4-Phospho-L-aspartate. Reaction R00480 (BN865_08570), as in step 1 of module M00016.
2) 4-Phospho-L-aspartate <=> L-Aspartate 4-semialdehyde. Reaction R02291 (BN865_11110), as in step 2 of module M00016.
3) L-Aspartate 4-semialdehyde <=> L-Homoserine. Reaction R01773 (BN865_02580), as in step 3 of module M00018. Alternatively: Reaction R01775 (BN865_02580), as in step 3 of module M00018.
4) L-Homoserine <=> O-Succinyl-L-homoserine. Succinyl-CoA + L-Homoserine <=> CoA + O-Succinyl-L-homoserine (R01777, EC 2.3.1.46). Catalysed by homoserine O-succinyltransferase/O-acetyltransferase: BN865_03730c.
5) O-Succinyl-L-homoserine <=> L-Cystathionine. Reaction R03260. No gene is listed for this step.
6) From the product of step 3: L-Homoserine <=> O-Phospho-L-homoserine. Reaction R01771 (BN865_02750c), as in step 4 of module M00018.
7) O-Phospho-L-homoserine <=> L-Cystathionine. Reaction R13363. No gene is listed for this step.
8) L-Cystathionine <=> L-Homocysteine. L-Cystathionine + H2O <=> L-Homocysteine + Ammonia + Pyruvate (R01286, EC 4.4.1.13). Catalysed by cysteine-S-conjugate beta-lyase: BN865_07450c.
9) L-Homocysteine <=> L-Methionine. 5-Methyltetrahydropteroyltri-L-glutamate + L-Homocysteine <=> Tetrahydropteroyltri-L-glutamate + L-Methionine (R04405, EC 2.1.1.14). Catalysed by 5-methyltetrahydropteroyltriglutamate--homocysteine methyltransferase: BN865_09310c.

C5 isoprenoid biosynthesis, non-mevalonate pathway (module M00096, partly present)
1) D-Glyceraldehyde 3-phosphate + Pyruvate <=> 1-Deoxy-D-xylulose 5-phosphate. Pyruvate + D-Glyceraldehyde 3-phosphate <=> 1-Deoxy-D-xylulose 5-phosphate + CO2 (R05636, EC 2.2.1.7). Catalysed by 1-deoxy-D-xylulose-5-phosphate synthase: BN865_01020c.
2) 1-Deoxy-D-xylulose 5-phosphate <=> 2-C-Methyl-D-erythritol 4-phosphate. 2-C-Methyl-D-erythritol 4-phosphate + NADP+ <=> 1-Deoxy-D-xylulose 5-phosphate + NADPH + H+ (R05688, EC 1.1.1.267). Catalysed by 1-deoxy-D-xylulose-5-phosphate reductoisomerase: BN865_07920.
3) 2-C-Methyl-D-erythritol 4-phosphate <=> 4-(Cytidine 5'-diphospho)-2-C-methyl-D-erythritol. 2-C-Methyl-D-erythritol 4-phosphate + CTP <=> 4-(Cytidine 5'-diphospho)-2-C-methyl-D-erythritol + Diphosphate (R05633, EC 2.7.7.60). Catalysed by 2-C-methyl-D-erythritol 4-phosphate cytidylyltransferase / 2-C-methyl-D-erythritol 2,4-cyclodiphosphate synthase: BN865_05380c.
4) 4-(Cytidine 5'-diphospho)-2-C-methyl-D-erythritol <=> 2-Phospho-4-(cytidine 5'-diphospho)-2-C-methyl-D-erythritol. 4-(Cytidine 5'-diphospho)-2-C-methyl-D-erythritol + ATP <=> 2-Phospho-4-(cytidine 5'-diphospho)-2-C-methyl-D-erythritol + ADP (R05634, EC 2.7.1.148). Catalysed by 4-diphosphocytidyl-2-C-methyl-D-erythritol kinase: BN865_10240c.
5) 2-Phospho-4-(cytidine 5'-diphospho)-2-C-methyl-D-erythritol <=> 2-C-Methyl-D-erythritol 2,4-cyclodiphosphate. 2-Phospho-4-(cytidine 5'-diphospho)-2-C-methyl-D-erythritol <=> 2-C-Methyl-D-erythritol 2,4-cyclodiphosphate + CMP (R05637, EC 4.6.1.12). Catalysed by 2-C-methyl-D-erythritol 4-phosphate cytidylyltransferase / 2-C-methyl-D-erythritol 2,4-cyclodiphosphate synthase: BN865_05380c.
6) 2-C-Methyl-D-erythritol 2,4-cyclodiphosphate <=> 1-Hydroxy-2-methyl-2-butenyl 4-diphosphate. 2-C-Methyl-D-erythritol 2,4-cyclodiphosphate + 2 Reduced ferredoxin <=> 1-Hydroxy-2-methyl-2-butenyl 4-diphosphate + H2O + 2 Oxidized ferredoxin (R08689, EC 1.17.7.1). Catalysed by (E)-4-hydroxy-3-methylbut-2-enyl-diphosphate synthase: BN865_14220c. Alternatively: 1-Hydroxy-2-methyl-2-butenyl 4-diphosphate + H2O + Oxidized flavodoxin <=> 2-C-Methyl-D-erythritol 2,4-cyclodiphosphate + Reduced flavodoxin (R10859, EC 1.17.7.3). Catalysed by (E)-4-hydroxy-3-methylbut-2-enyl-diphosphate synthase: BN865_14220c.
7) 1-Hydroxy-2-methyl-2-butenyl 4-diphosphate <=> Isopentenyl diphosphate. 1-Hydroxy-2-methyl-2-butenyl 4-diphosphate + 2 Reduced ferredoxin + 2 H+ <=> Isopentenyl diphosphate + 2 Oxidized ferredoxin + H2O (R05884, EC 1.17.7.4). Catalysed by 4-hydroxy-3-methylbut-2-en-1-yl diphosphate reductase: BN865_12030.
8) Isopentenyl diphosphate <=> Dimethylallyl diphosphate. Reaction R01123. No gene is listed for this step.

Methylcitrate cycle (module M00982, partly present)
1) Oxaloacetate + Propanoyl-CoA <=> 2-Methylcitrate. 2-Methylcitrate + CoA <=> Propanoyl-CoA + Oxaloacetate + H2O (R00931, EC 2.3.3.5). Catalysed by 2-methylcitrate synthase: BN865_01470c.
2) 2-Methylcitrate <=> 2-Methyl-trans-aconitate. Reaction R11263. No gene is listed for this step.
3) 2-Methyl-trans-aconitate <=> (Z)-But-2-ene-1,2,3-tricarboxylate. Reaction R11264. No gene is listed for this step.
* Alternative to steps 2-3: 2-Methylcitrate <=> (Z)-But-2-ene-1,2,3-tricarboxylate. 2-Methylcitrate <=> (Z)-But-2-ene-1,2,3-tricarboxylate + H2O (R04424, EC 4.2.1.79). Catalysed by 2-methylcitrate dehydratase: BN865_01460c.
4) (Z)-But-2-ene-1,2,3-tricarboxylate <=> (2S,3R)-3-Hydroxybutane-1,2,3-tricarboxylate. (2S,3R)-3-Hydroxybutane-1,2,3-tricarboxylate <=> (Z)-But-2-ene-1,2,3-tricarboxylate + H2O (R04425, EC 4.2.1.99). Catalysed by aconitate hydratase 2 / 2-methylisocitrate dehydratase: BN865_12880.
5) (2S,3R)-3-Hydroxybutane-1,2,3-tricarboxylate <=> Succinate. (2S,3R)-3-Hydroxybutane-1,2,3-tricarboxylate <=> Pyruvate + Succinate (R00409, EC 4.1.3.30). Catalysed by methylisocitrate lyase: BN865_01480c.
6) Succinate <=> Fumarate. Reaction R02164 (BN865_00150c, BN865_00140c, BN865_00160c), as in step 8 of module M00009.
7) Fumarate <=> (S)-Malate. Reaction R01082 (BN865_07750), as in step 9 of module M00009.
8) (S)-Malate <=> Oxaloacetate. Reaction R00342 (BN865_15550c), as in step 10 of module M00009. Alternatively: Reaction R00361 (BN865_00320), as in step 10 of module M00009.

Thiamine biosynthesis, prokaryotes, AIR (+ DXP/tyrosine) => TMP/TPP (module M00127, partly present)
1) Sulfur-carrier protein <=> Adenylyl-[sulfur-carrier protein]. Sulfur-carrier protein + ATP <=> Adenylyl-[sulfur-carrier protein] + Diphosphate (R07459, EC 2.7.7.73). Catalysed by sulfur carrier protein ThiS adenylyltransferase: BN865_10850.
2) Adenylyl-[sulfur-carrier protein] <=> Thiocarboxy-[sulfur-carrier protein]. Reaction R07461. No gene is listed for this step.
3) New starting compound: L-Tyrosine <=> Iminoglycine. L-Tyrosine + S-Adenosyl-L-methionine + Reduced acceptor <=> Iminoglycine + 4-Cresol + 5'-Deoxyadenosine + L-Methionine + Acceptor (R10246, EC 4.1.99.19). Catalysed by 2-iminoacetate synthase: BN865_10870.
4) 1-Deoxy-D-xylulose 5-phosphate + Iminoglycine + Thiocarboxy-[sulfur-carrier protein] <=> 2-[(2R,5Z)-2-Carboxy-4-methylthiazol-5(2H)-ylidene]ethyl phosphate. 1-Deoxy-D-xylulose 5-phosphate + Iminoglycine + Thiocarboxy-[sulfur-carrier protein] <=> 2-[(2R,5Z)-2-Carboxy-4-methylthiazol-5(2H)-ylidene]ethyl phosphate + Sulfur-carrier protein + 2 H2O (R10247, EC 2.8.1.10). Catalysed by thiazole synthase: BN865_10860.
5) 2-[(2R,5Z)-2-Carboxy-4-methylthiazol-5(2H)-ylidene]ethyl phosphate <=> 2-(2-Carboxy-4-methylthiazol-5-yl)ethyl phosphate. Reaction R09977. No gene is listed for this step.
6) New starting compound: Aminoimidazole ribotide <=> 4-Amino-2-methyl-5-(phosphooxymethyl)pyrimidine. Aminoimidazole ribotide + S-Adenosyl-L-methionine <=> 4-Amino-2-methyl-5-(phosphooxymethyl)pyrimidine + 5'-Deoxyadenosine + L-Methionine + Formate + CO (R03472, EC 4.1.99.17). Catalysed by phosphomethylpyrimidine synthase: BN865_16240c.
7) 4-Amino-2-methyl-5-(phosphooxymethyl)pyrimidine <=> 4-Amino-5-hydroxymethyl-2-methylpyrimidine diphosphate. ATP + 4-Amino-2-methyl-5-(phosphooxymethyl)pyrimidine <=> ADP + 4-Amino-5-hydroxymethyl-2-methylpyrimidine diphosphate (R04509, EC 2.7.4.7). Catalysed by hydroxymethylpyrimidine/phosphomethylpyrimidine kinase: BN865_10480.
8) 4-Amino-5-hydroxymethyl-2-methylpyrimidine diphosphate + 2-(2-Carboxy-4-methylthiazol-5-yl)ethyl phosphate <=> Thiamin monophosphate. 4-Amino-5-hydroxymethyl-2-methylpyrimidine diphosphate + 2-(2-Carboxy-4-methylthiazol-5-yl)ethyl phosphate <=> Thiamin monophosphate + Diphosphate + CO2 (R10712, EC 2.5.1.3). Catalysed by thiamine-phosphate pyrophosphorylase: BN865_10490, BN865_10880.
9) Thiamin monophosphate <=> Thiamin diphosphate. ATP + Thiamin monophosphate <=> ADP + Thiamin diphosphate (R00617, EC 2.7.4.16). Catalysed by thiamine-monophosphate kinase: BN865_06830.

De novo pyrimidine biosynthesis, glutamine (+ PRPP) => UMP (module M00051, partly present)
1) L-Glutamine <=> Carbamoyl phosphate. 2 ATP + L-Glutamine + HCO3- + H2O <=> 2 ADP + Orthophosphate + L-Glutamate + Carbamoyl phosphate (R00575, EC 6.3.5.5). Catalysed by carbamoyl-phosphate synthase large subunit: BN865_01450c; carbamoyl-phosphate synthase small subunit: BN865_06490.
2) Carbamoyl phosphate <=> N-Carbamoyl-L-aspartate. Carbamoyl phosphate + L-Aspartate <=> Orthophosphate + N-Carbamoyl-L-aspartate (R01397, EC 2.1.3.2). Catalysed by aspartate carbamoyltransferase catalytic subunit: BN865_10300c.
3) N-Carbamoyl-L-aspartate <=> (S)-Dihydroorotate. (S)-Dihydroorotate + H2O <=> N-Carbamoyl-L-aspartate (R01993, EC 3.5.2.3). Catalysed by dihydroorotase: BN865_01660c, BN865_09360.
4) (S)-Dihydroorotate <=> Orotate. (S)-Dihydroorotate + Quinone <=> Orotate + Hydroquinone (R01868, EC 1.3.5.2). Catalysed by dihydroorotate dehydrogenase: BN865_13150c.
5) Orotate + 5-Phospho-alpha-D-ribose 1-diphosphate <=> Orotidine 5'-phosphate. Orotidine 5'-phosphate + Diphosphate <=> Orotate + 5-Phospho-alpha-D-ribose 1-diphosphate (R01870, EC 2.4.2.10). Catalysed by orotate phosphoribosyltransferase: BN865_01900.
6) Orotidine 5'-phosphate <=> UMP. Orotidine 5'-phosphate <=> UMP + CO2 (R00965, EC 4.1.1.23). Catalysed by orotidine-5'-phosphate decarboxylase: BN865_00450.

Arginine biosynthesis, glutamate => acetylcitrulline => arginine (module M00845, partly present)
1) L-Glutamate <=> N-Acetyl-L-glutamate. Acetyl-CoA + L-Glutamate <=> CoA + N-Acetyl-L-glutamate (R00259, EC 2.3.1.1). Catalysed by N-acetylglutamate synthase: BN865_01980c.
2) N-Acetyl-L-glutamate <=> N-Acetyl-L-glutamate 5-phosphate. ATP + N-Acetyl-L-glutamate <=> ADP + N-Acetyl-L-glutamate 5-phosphate (R02649, EC 2.7.2.8). Catalysed by acetylglutamate kinase: BN865_01970c.
3) N-Acetyl-L-glutamate 5-phosphate <=> N-Acetyl-L-glutamate 5-semialdehyde. N-Acetyl-L-glutamate 5-semialdehyde + Orthophosphate + NADP+ <=> N-Acetyl-L-glutamate 5-phosphate + NADPH + H+ (R03443, EC 1.2.1.38). Catalysed by N-acetyl-gamma-glutamyl-phosphate reductase: BN865_01990c.
4) N-Acetyl-L-glutamate 5-semialdehyde <=> N-Acetylornithine. N-Acetylornithine + 2-Oxoglutarate <=> N-Acetyl-L-glutamate 5-semialdehyde + L-Glutamate (R02283, EC 2.6.1.11). Catalysed by acetylornithine/N-succinyldiaminopimelate aminotransferase: BN865_01960c.
5) N-Acetylornithine + Carbamoyl phosphate <=> N-Acetyl-L-citrulline. Reaction R07245. No gene is listed for this step.
6) N-Acetyl-L-citrulline <=> L-Citrulline. Reaction R09107. No gene is listed for this step.
7) L-Citrulline + L-Aspartate <=> N-(L-Arginino)succinate. Reaction R01954 (BN865_14430), as in step 2 of module M00844.
8) N-(L-Arginino)succinate <=> L-Arginine + Fumarate. Reaction R01086 (BN865_11660), as in step 3 of module M00844.

Pyrimidine deoxyribonucleotide biosynthesis, UDP => dTTP (module M00938, partly present)
1) UDP <=> dUDP. Reaction R02018 (BN865_03990, BN865_01920), as in step 7 of module M00053.
2) dUDP <=> dUTP. Reaction R02331 (BN865_00920), as in step 8 of module M00053.
3) dUTP <=> dUMP. Reaction R02100. No gene is listed for this step.
4) dUMP <=> dTMP. 5,10-Methylenetetrahydrofolate + dUMP + NADPH + H+ <=> Tetrahydrofolate + dTMP + NADP+ (R06613, EC 2.1.1.148). Catalysed by thymidylate synthase (FAD): BN865_04020c.
5) dTMP <=> dTDP. ATP + dTMP <=> ADP + dTDP (R02094, EC 2.7.4.9). Catalysed by dTMP kinase: BN865_13560.
6) dTDP <=> dTTP. ATP + dTDP <=> ADP + dTTP (R02093, EC 2.7.4.6). Catalysed by nucleoside-diphosphate kinase: BN865_00920.

CMP-Pse5Ac7Ac biosynthesis, UDP-GlcNAc => CMP-Pse5Ac7Ac (module M01007, partly present)
1) UDP-N-acetyl-alpha-D-glucosamine <=> UDP-2-acetamido-2,6-dideoxy-beta-L-arabino-hexos-4-ulose. UDP-N-acetyl-alpha-D-glucosamine <=> UDP-2-acetamido-2,6-dideoxy-beta-L-arabino-hexos-4-ulose + H2O (R09697, EC 4.2.1.115). Catalysed by UDP-N-acetylglucosamine 4,6-dehydratase: BN865_08360c.
2) UDP-2-acetamido-2,6-dideoxy-beta-L-arabino-hexos-4-ulose <=> UDP-4-amino-4,6-dideoxy-N-acetyl-beta-L-altrosamine. UDP-4-amino-4,6-dideoxy-N-acetyl-beta-L-altrosamine + 2-Oxoglutarate <=> UDP-2-acetamido-2,6-dideoxy-beta-L-arabino-hexos-4-ulose + L-Glutamate (R09825, EC 2.6.1.92). Catalysed by UDP-4-amino-4,6-dideoxy-L-N-acetyl-beta-L-altrosamine transaminase: BN865_08350c.
3) UDP-4-amino-4,6-dideoxy-N-acetyl-beta-L-altrosamine <=> UDP-2,4-bis(acetamido)-2,4,6-trideoxy-beta-L-altropyranose. UDP-4-amino-4,6-dideoxy-N-acetyl-beta-L-altrosamine + Acetyl-CoA <=> UDP-2,4-bis(acetamido)-2,4,6-trideoxy-beta-L-altropyranose + CoA (R09842, EC 2.3.1.202). Catalysed by UDP-4-amino-4,6-dideoxy-N-acetyl-beta-L-altrosamine N-acetyltransferase: BN865_08230c.
4) UDP-2,4-bis(acetamido)-2,4,6-trideoxy-beta-L-altropyranose <=> 2,4-Bis(acetamido)-2,4,6-trideoxy-beta-L-altropyranose. UDP-2,4-bis(acetamido)-2,4,6-trideoxy-beta-L-altropyranose + H2O <=> 2,4-Bis(acetamido)-2,4,6-trideoxy-beta-L-altropyranose + UDP (R09834, EC 3.6.1.57). Catalysed by UDP-2,4-diacetamido-2,4,6-trideoxy-beta-L-altropyranose hydrolase: BN865_08260c.
5) 2,4-Bis(acetamido)-2,4,6-trideoxy-beta-L-altropyranose <=> Pseudaminic acid. 2,4-Bis(acetamido)-2,4,6-trideoxy-beta-L-altropyranose + Phosphoenolpyruvate + H2O <=> Pseudaminic acid + Orthophosphate (R09841, EC 2.5.1.97). Catalysed by pseudaminic acid synthase: BN865_08190c.
6) Pseudaminic acid <=> CMP-pseudaminic acid. Reaction R09843. No gene is listed for this step.

Pantothenate biosynthesis, valine/L-aspartate => pantothenate (module M00119, partly present)
1) L-Valine <=> 3-Methyl-2-oxobutanoic acid. Reaction R01214 (BN865_01590), as in step 5 of module M00019.
2) 3-Methyl-2-oxobutanoic acid <=> 2-Dehydropantoate. 5,10-Methylenetetrahydrofolate + 3-Methyl-2-oxobutanoic acid + H2O <=> Tetrahydrofolate + 2-Dehydropantoate (R01226, EC 2.1.2.11). Catalysed by 3-methyl-2-oxobutanoate hydroxymethyltransferase: BN865_01260.
3) 2-Dehydropantoate <=> (R)-Pantoate. Reaction R02472. No gene is listed for this step.
4) New starting compound: L-Aspartate <=> beta-Alanine. L-Aspartate <=> beta-Alanine + CO2 (R00489, EC 4.1.1.11). Catalysed by aspartate 1-decarboxylase: BN865_01280.
5) (R)-Pantoate + beta-Alanine <=> Pantothenate. ATP + (R)-Pantoate + beta-Alanine <=> AMP + Diphosphate + Pantothenate (R02473, EC 6.3.2.1). Catalysed by pantoate--beta-alanine ligase: BN865_01270.

Pyridoxal phosphate biosynthesis, erythrose-4P => pyridoxal-P (module M00124, partly present)
1) D-Erythrose 4-phosphate <=> 4-Phospho-D-erythronate. Reaction R01825. No gene is listed for this step.
2) 4-Phospho-D-erythronate <=> 2-Oxo-3-hydroxy-4-phosphobutanoate. Reaction R04210. No gene is listed for this step.
3) 2-Oxo-3-hydroxy-4-phosphobutanoate <=> O-Phospho-4-hydroxy-L-threonine. O-Phospho-4-hydroxy-L-threonine + 2-Oxoglutarate <=> 2-Oxo-3-hydroxy-4-phosphobutanoate + L-Glutamate (R05085, EC 2.6.1.52). Catalysed by phosphoserine aminotransferase: BN865_00970c.
4) O-Phospho-4-hydroxy-L-threonine <=> 2-Amino-3-oxo-4-phosphonooxybutyrate. O-Phospho-4-hydroxy-L-threonine + NAD+ <=> 2-Amino-3-oxo-4-phosphonooxybutyrate + NADH + H+ (R05681, EC 1.1.1.262). Catalysed by 4-hydroxythreonine-4-phosphate dehydrogenase: BN865_08930c.
5) 2-Amino-3-oxo-4-phosphonooxybutyrate <=> 3-Amino-2-oxopropyl phosphate. 2-Amino-3-oxo-4-phosphonooxybutyrate <=> 3-Amino-2-oxopropyl phosphate + CO2 (R07406, EC 1.1.1.262). Catalysed by 4-hydroxythreonine-4-phosphate dehydrogenase: BN865_08930c.
6) 3-Amino-2-oxopropyl phosphate <=> Pyridoxine phosphate. 3-Amino-2-oxopropyl phosphate + 1-Deoxy-D-xylulose 5-phosphate <=> Pyridoxine phosphate + Orthophosphate + 2 H2O (R05838, EC 2.6.99.2). Catalysed by pyridoxine 5-phosphate synthase: BN865_08940c.
7) Pyridoxine phosphate <=> Pyridoxal phosphate. Reaction R00278. No gene is listed for this step.

Adenine ribonucleotide degradation, AMP => Urate (module M00958, partly present)
1) AMP <=> IMP. Reaction R00181. No gene is listed for this step.
2) IMP <=> Inosine. IMP + H2O <=> Inosine + Orthophosphate (R01126, EC 3.1.3.5). Catalysed by 5'/3'-nucleotidase: BN865_01300c.
3) From the substrate of step 1: AMP <=> Adenosine. AMP + H2O <=> Adenosine + Orthophosphate (R00183, EC 3.1.3.5). Catalysed by 5'/3'-nucleotidase: BN865_01300c.
4) Adenosine <=> Inosine. Adenosine + H2O <=> Inosine + Ammonia (R01560, EC 3.5.4.4). Catalysed by purine-nucleoside/S-methyl-5'-thioadenosine phosphorylase / adenosine deaminase: BN865_09150.
5) Inosine <=> Hypoxanthine. Inosine + Orthophosphate <=> Hypoxanthine + alpha-D-Ribose 1-phosphate (R01863, EC 2.4.2.1). Catalysed by purine-nucleoside/S-methyl-5'-thioadenosine phosphorylase / adenosine deaminase: BN865_09150.
6) Hypoxanthine <=> Xanthine. Reaction R01768 or R01769. No gene is listed for this step.
7) Xanthine <=> Urate. Reaction R02103 or R02107. No gene is listed for this step.

Tyrosine biosynthesis, chorismate => HPP => tyrosine (module M00025, partly present)
1) Chorismate <=> Prephenate (R01715, EC 5.4.99.5). Catalysed by chorismate mutase / prephenate dehydratase: BN865_01090c.
2) Prephenate <=> 3-(4-Hydroxyphenyl)pyruvate. Prephenate + NAD+ <=> 3-(4-Hydroxyphenyl)pyruvate + CO2 + NADH + H+ (R01728, EC 1.3.1.12). Catalysed by prephenate dehydrogenase: BN865_02790c.
3) 3-(4-Hydroxyphenyl)pyruvate <=> L-Tyrosine. L-Tyrosine + 2-Oxoglutarate <=> 3-(4-Hydroxyphenyl)pyruvate + L-Glutamate (R00734, EC 2.6.1.1, 2.6.1.9). Catalysed by aspartate aminotransferase: BN865_13600; histidinol-phosphate aminotransferase: BN865_01080c.

C10-C20 isoprenoid biosynthesis, bacteria (module M00364, partly present)
1) Dimethylallyl diphosphate + Isopentenyl diphosphate <=> Geranyl diphosphate. Dimethylallyl diphosphate + Isopentenyl diphosphate <=> Diphosphate + Geranyl diphosphate (R01658, EC 2.5.1.1). Catalysed by geranylgeranyl diphosphate synthase, type II: BN865_04960c.
2) Geranyl diphosphate + Isopentenyl diphosphate <=> trans,trans-Farnesyl diphosphate. Geranyl diphosphate + Isopentenyl diphosphate <=> Diphosphate + trans,trans-Farnesyl diphosphate (R02003, EC 2.5.1.10). Catalysed by geranylgeranyl diphosphate synthase, type II: BN865_04960c.
3) trans,trans-Farnesyl diphosphate + Isopentenyl diphosphate <=> Geranylgeranyl diphosphate. trans,trans-Farnesyl diphosphate + Isopentenyl diphosphate <=> Diphosphate + Geranylgeranyl diphosphate (R02061, EC 2.5.1.29). Catalysed by geranylgeranyl diphosphate synthase, type II: BN865_04960c.

C1-unit interconversion, prokaryotes (module M00140, partly present)
1) Tetrahydrofolate <=> 5,10-Methylenetetrahydrofolate. 5,10-Methylenetetrahydrofolate + Glycine + H2O <=> Tetrahydrofolate + L-Serine (R00945, EC 2.1.2.1). Catalysed by glycine hydroxymethyltransferase: BN865_00230c.
2) 5,10-Methylenetetrahydrofolate <=> 5,10-Methenyltetrahydrofolate. 5,10-Methylenetetrahydrofolate + NADP+ <=> 5,10-Methenyltetrahydrofolate + NADPH (R01220, EC 1.5.1.5). Catalysed by methylenetetrahydrofolate dehydrogenase (NADP+) / methenyltetrahydrofolate cyclohydrolase: BN865_12690c.
3) 5,10-Methenyltetrahydrofolate <=> 10-Formyltetrahydrofolate. 5,10-Methenyltetrahydrofolate + H2O <=> 10-Formyltetrahydrofolate + H+ (R01655, EC 3.5.4.9). Catalysed by methylenetetrahydrofolate dehydrogenase (NADP+) / methenyltetrahydrofolate cyclohydrolase: BN865_12690c.
4) 10-Formyltetrahydrofolate <=> Tetrahydrofolate. Reaction R00943. No gene is listed for this step.

Isoleucine biosynthesis, pyruvate => 2-oxobutanoate (module M00535, partly present)
1) Pyruvate <=> (R)-2-Methylmalate. Reaction R07399. No gene is listed for this step.
